Cardiolipin Biosynthesis CL(13:0/18:0/18:2(9Z,11Z)/21:0) (SMP0195462)

Organism: Homo sapiens
Category: Metabolite Pathway / Metabolic

Summary:
Cardiolipin (CL) is an important component of the inner mitochondrial membrane where it constitutes about 20% of the total lipid composition. It is essential for the optimal function of numerous enzymes that are involved in mitochondrial energy metabolism (Wikipedia). Cardiolipin biosynthesis occurs mainly in the mitochondria, but there also exists an alternative synthesis route for CDP-diacylglycerol that takes place in the endoplasmic reticulum. This second route may supplement this pathway. All membrane-localized enzymes are coloured dark green in the image. First, dihydroxyacetone phosphate (or glycerone phosphate) from glycolysis is used by the cytosolic enzyme glycerol-3-phosphate dehydrogenase [NAD(+)] to synthesize sn-glycerol 3-phosphate. Second, the mitochondrial outer membrane enzyme glycerol-3-phosphate acyltransferase esterifies an acyl-group to the sn-1 position of sn-glycerol 3-phosphate to form 1-acyl-sn-glycerol 3-phosphate (lysophosphatidic acid or LPA). Third, the enzyme 1-acyl-sn-glycerol-3-phosphate acyltransferase converts LPA into phosphatidic acid (PA or 1,2-diacyl-sn-glycerol 3-phosphate) by esterifying an acyl-group to the sn-2 position of the glycerol backbone. PA is then transferred to the inner mitochondrial membrane to continue cardiolipin synthesis. Fourth, magnesium-dependent phosphatidate cytidylyltransferase catalyzes the conversion of PA into CDP-diacylglycerol. Fifth, CDP-diacylglycerol--glycerol-3-phosphate 3-phosphatidyltransferase synthesizes phosphatidylglycerophosphate (PGP). Sixth, phosphatidylglycerophosphatase and protein-tyrosine phosphatase dephosphorylates PGP to form phosphatidylglycerol (PG). Last, cardiolipin synthase catalyzes the synthesis of cardiolipin by transferring a phosphatidyl group from a second CDP-diacylglycerol to PG. It requires a divalent metal cation cofactor.

References:
PMID 16678169, PMID 21173190, PMID 22409430, PMID 18238778, PMID 16460752, PMID 24549054, PMID 7772607, PMID 14702039, PMID 17974005